Pathway: Biosynthesis of secondary metabolites - Puccinia graminis (part 2 of 3)
KEGG pathway pgr01110
Organism: Puccinia graminis (Eukaryotes > Fungi > Basidiomycetes > Pucciniomycetes)
Genes are placed on KEGG's reference pathway by orthology. The organism may not use every step.

[Photorespiration (module M00532, partly present)]
7) L-Serine + Glyoxylate <=> Hydroxypyruvate + Glycine (R00588, EC 2.6.1.45). Catalysed by alanine-glyoxylate transaminase / serine-glyoxylate transaminase / serine-pyruvate transaminase: PGTG_08279.
8) Hydroxypyruvate <=> D-Glycerate. Reaction R01388 or R01392. No gene is listed for this step.
9) D-Glycerate <=> 3-Phospho-D-glycerate. ATP + D-Glycerate <=> ADP + 3-Phospho-D-glycerate (R01514, EC 2.7.1.31). Catalysed by D-glycerate 3-kinase: PGTG_13372.
10) From the product of step 7: Glycine <=> Ammonia. Glycine + Tetrahydrofolate + NAD+ <=> 5,10-Methylenetetrahydrofolate + Ammonia + CO2 + NADH + H+ (R01221, EC 1.4.1.27). Catalysed by glycine cleavage system P protein (glycine dehydrogenase): PGTG_02587; dihydrolipoyl dehydrogenase: PGTG_07188; glycine cleavage system T protein (aminomethyltransferase): PGTG_00028; glycine cleavage system H protein: PGTG_01148.

[Pantothenate biosynthesis, valine/L-aspartate => pantothenate (module M00119, partly present)]
1) L-Valine <=> 3-Methyl-2-oxobutanoic acid. Reaction R01214 (PGTG_12292), as in step 5 of module M00019.
2) 3-Methyl-2-oxobutanoic acid <=> 2-Dehydropantoate. 5,10-Methylenetetrahydrofolate + 3-Methyl-2-oxobutanoic acid + H2O <=> Tetrahydrofolate + 2-Dehydropantoate (R01226, EC 2.1.2.11). Catalysed by 3-methyl-2-oxobutanoate hydroxymethyltransferase: PGTG_09130.
3) 2-Dehydropantoate <=> (R)-Pantoate. (R)-Pantoate + NADP+ <=> 2-Dehydropantoate + NADPH + H+ (R02472, EC 1.1.1.169). Catalysed by 2-dehydropantoate 2-reductase: PGTG_02137, PGTG_07297.
4) New starting compound: L-Aspartate <=> beta-Alanine. L-Aspartate <=> beta-Alanine + CO2 (R00489, EC 4.1.1.15). Catalysed by glutamate decarboxylase: PGTG_07695.
5) (R)-Pantoate + beta-Alanine <=> Pantothenate. ATP + (R)-Pantoate + beta-Alanine <=> AMP + Diphosphate + Pantothenate (R02473, EC 6.3.2.1). Catalysed by pantoate--beta-alanine ligase: PGTG_12728.

[Ornithine-ammonia cycle (module M00978, partly present)]
1) Ammonia <=> L-Glutamine. ATP + L-Glutamate + Ammonia <=> ADP + Orthophosphate + L-Glutamine (R00253, EC 6.3.1.2). Catalysed by glutamine synthetase: PGTG_06623, PGTG_12071.
2) L-Glutamine <=> Carbamoyl phosphate. 2 ATP + L-Glutamine + HCO3- + H2O <=> 2 ADP + Orthophosphate + L-Glutamate + Carbamoyl phosphate (R00575, EC 6.3.5.5). Catalysed by carbamoyl-phosphate synthase large subunit: PGTG_04405; carbamoyl-phosphate synthase small subunit: PGTG_13611; carbamoyl-phosphate synthase / aspartate carbamoyltransferase: PGTG_15132.
3) Carbamoyl phosphate <=> L-Citrulline. Carbamoyl phosphate + L-Ornithine <=> Orthophosphate + L-Citrulline (R01398, EC 2.1.3.3). Catalysed by ornithine carbamoyltransferase: PGTG_12127.
4) L-Citrulline <=> N-(L-Arginino)succinate. ATP + L-Citrulline + L-Aspartate <=> AMP + Diphosphate + N-(L-Arginino)succinate (R01954, EC 6.3.4.5). Catalysed by argininosuccinate synthase: PGTG_01873, PGTG_12232.
5) N-(L-Arginino)succinate <=> L-Arginine. N-(L-Arginino)succinate <=> Fumarate + L-Arginine (R01086, EC 4.3.2.1). Catalysed by argininosuccinate lyase: PGTG_04819.
6) L-Arginine <=> CO2 + Ammonia. Reaction R13308. No gene is listed for this step.

[Neurosporaxanthin biosynthesis, fungi, lycopene => neurosporaxanthin (module M01042, partly present)]
1) Lycopene <=> 3,4-Dehydrolycopene. Lycopene + Reduced acceptor + Oxygen <=> 3,4-Dehydrolycopene + Acceptor + H2O (R07518, EC 1.3.99.30). Catalysed by phytoene desaturase (3,4-didehydrolycopene-forming): PGTG_19044.
2) 3,4-Dehydrolycopene <=> Torulene (R10508, EC 5.5.1.19). Catalysed by 15-cis-phytoene synthase / lycopene beta-cyclase: PGTG_11907.
3) Torulene <=> 4'-Apo-beta,psi-caroten-4'-al. Reaction R09782. No gene is listed for this step.
4) 4'-Apo-beta,psi-caroten-4'-al <=> Neurosporaxanthin. Reaction R09783. No gene is listed for this step.

[Further reactions]
* Cycloartenol <=> 24-Methylidenecycloartanol. Cycloartenol + S-Adenosyl-L-methionine <=> 24-Methylidenecycloartanol + S-Adenosyl-L-homocysteine (R07481, EC 2.1.1.41). Catalysed by sterol 24-C-methyltransferase: PGTG_02203, PGTG_17346.
* Obtusifoliol <=> 4alpha-Methyl-5alpha-ergosta-8,14,24(28)-trien-3beta-ol. Obtusifoliol + 3 [Reduced NADPH---hemoprotein reductase] + 3 Oxygen <=> 4alpha-Methyl-5alpha-ergosta-8,14,24(28)-trien-3beta-ol + Formate + 3 [Oxidized NADPH---hemoprotein reductase] + 4 H2O (R05731, EC 1.14.14.154). Catalysed by sterol 14alpha-demethylase: PGTG_07202.
* 4alpha-Methyl-5alpha-ergosta-8,14,24(28)-trien-3beta-ol <=> 4alpha-Methylfecosterol. 4alpha-Methyl-5alpha-ergosta-8,14,24(28)-trien-3beta-ol + NADPH + H+ <=> 4alpha-Methylfecosterol + NADP+ (R07483, EC 1.3.1.70). Catalysed by Delta14-sterol reductase: PGTG_13421.
* OPC8-CoA <=> trans-2-Enoyl-OPC8-CoA. OPC8-CoA + FAD <=> trans-2-Enoyl-OPC8-CoA + FADH2 (R07888, EC 1.3.3.6). Catalysed by acyl-CoA oxidase: PGTG_00655, PGTG_06197.
* 3-Oxo-OPC8-CoA <=> OPC6-CoA. OPC6-CoA + Acetyl-CoA <=> CoA + 3-Oxo-OPC8-CoA (R07891, EC 2.3.1.16). Catalysed by acetyl-CoA acyltransferase 1: PGTG_09502, PGTG_11395.
* OPC6-CoA <=> trans-2-Enoyl-OPC6-CoA. OPC6-CoA + FAD <=> trans-2-Enoyl-OPC6-CoA + FADH2 (R07892, EC 1.3.3.6). Catalysed by acyl-CoA oxidase: PGTG_00655, PGTG_06197.
* 3-Oxo-OPC6-CoA <=> OPC4-CoA. OPC4-CoA + Acetyl-CoA <=> CoA + 3-Oxo-OPC6-CoA (R07895, EC 2.3.1.16). Catalysed by acetyl-CoA acyltransferase 1: PGTG_09502, PGTG_11395.
* OPC4-CoA <=> trans-2-Enoyl-OPC4-CoA. OPC4-CoA + FAD <=> trans-2-Enoyl-OPC4-CoA + FADH2 (R07896, EC 1.3.3.6). Catalysed by acyl-CoA oxidase: PGTG_00655, PGTG_06197.
* 3-Oxo-OPC4-CoA <=> (+)-7-Isojasmonic acid CoA. (+)-7-Isojasmonic acid CoA + Acetyl-CoA <=> CoA + 3-Oxo-OPC4-CoA (R07899, EC 2.3.1.16). Catalysed by acetyl-CoA acyltransferase 1: PGTG_09502, PGTG_11395.
* L-Phenylalanine <=> trans-Cinnamate. L-Phenylalanine <=> trans-Cinnamate + Ammonia (R00697, EC 4.3.1.24). Catalysed by phenylalanine ammonia-lyase: PGTG_10006, PGTG_12283.
* 4-Hydroxybenzoate + all-trans-Polyprenyl diphosphate <=> 4-Hydroxy-3-polyprenylbenzoate. all-trans-Polyprenyl diphosphate + 4-Hydroxybenzoate <=> 4-Hydroxy-3-polyprenylbenzoate + Diphosphate (R05000, EC 2.5.1.39). Catalysed by 4-hydroxybenzoate polyprenyltransferase: PGTG_08703, PGTG_16390.
* 2-Methoxy-6-all-trans-polyprenyl-1,4-benzoquinol <=> 5-Methoxy-2-methyl-3-(all-trans-polyprenyl)benzene-1,4-diol. S-Adenosyl-L-methionine + 2-Methoxy-6-all-trans-polyprenyl-1,4-benzoquinol <=> S-Adenosyl-L-homocysteine + 5-Methoxy-2-methyl-3-(all-trans-polyprenyl)benzene-1,4-diol (R09737, EC 2.1.1.201). Catalysed by 2-methoxy-6-polyprenyl-1,4-benzoquinol methylase: PGTG_08186.
* D-Fructose 6-phosphate <=> D-Mannose 6-phosphate. D-Mannose 6-phosphate <=> D-Fructose 6-phosphate (R00772, EC 5.3.1.8). Catalysed by mannose-6-phosphate isomerase: PGTG_07085.
* D-Mannose 6-phosphate <=> D-Mannose 1-phosphate (R01818, EC 5.4.2.8). Catalysed by phosphomannomutase: PGTG_08430.
* D-Mannose 1-phosphate <=> GDP-mannose. GTP + D-Mannose 1-phosphate <=> Diphosphate + GDP-mannose (R00885, EC 2.7.7.13). Catalysed by mannose-1-phosphate guanylyltransferase: PGTG_11653, PGTG_17414, PGTG_17834.
* Glycine <=> 5-Aminolevulinate. Succinyl-CoA + Glycine <=> 5-Aminolevulinate + CoA + CO2 (R00830, EC 2.3.1.37). Catalysed by 5-aminolevulinate synthase: PGTG_16892.
* L-Methionine <=> S-Adenosyl-L-methionine. Orthophosphate + Diphosphate + S-Adenosyl-L-methionine <=> ATP + L-Methionine + H2O (R00177, EC 2.5.1.6). Catalysed by S-adenosylmethionine synthetase: PGTG_11729, PGTG_17094.
* Amylose <=> Starch (R02110, EC 2.4.1.18). Catalysed by 1,4-alpha-glucan branching enzyme: PGTG_17688.
* Lycopene <=> gamma-Carotene (R05341, EC 5.5.1.19). Catalysed by 15-cis-phytoene synthase / lycopene beta-cyclase: PGTG_11907.
* gamma-Carotene <=> beta-Carotene (R03824, EC 5.5.1.19). Catalysed by 15-cis-phytoene synthase / lycopene beta-cyclase: PGTG_11907.
* Chorismate <=> Prephenate (R01715, EC 5.4.99.5). Catalysed by chorismate mutase: PGTG_07564.
* Phenylpyruvate <=> L-Phenylalanine. L-Phenylalanine + 2-Oxoglutarate <=> Phenylpyruvate + L-Glutamate (R00694, EC 2.6.1.1, 2.6.1.9). Catalysed by histidinol-phosphate aminotransferase: PGTG_04370; aspartate aminotransferase, cytoplasmic: PGTG_10702; aspartate aminotransferase, mitochondrial: PGTG_13064, PGTG_13065.
* O-Acetyl-L-serine + Hydrogen sulfide <=> L-Cysteine. O-Acetyl-L-serine + Hydrogen sulfide <=> L-Cysteine + Acetate (R00897, EC 2.5.1.47). Catalysed by cysteine synthase: PGTG_07545, PGTG_10164.
* 3-Dehydroshikimate <=> 3,4-Dihydroxybenzoate. 3-Dehydroshikimate <=> 3,4-Dihydroxybenzoate + H2O (R01627, EC 4.2.1.118). Catalysed by 3-dehydroshikimate dehydratase: PGTG_06696.
* L-Histidine => Hercynine. L-Histidine + 3 S-Adenosyl-L-methionine + H+ <=> Hercynine + 3 S-Adenosyl-L-homocysteine (R01169, EC 2.1.1.44). Catalysed by L-histidine Nalpha-methyltransferase / hercynylcysteine S-oxide synthase: PGTG_04084.
* trans,trans-Farnesyl diphosphate <=> ditrans,polycis-Polyprenyl diphosphate. trans,trans-Farnesyl diphosphate + n Isopentenyl diphosphate <=> ditrans,polycis-Polyprenyl diphosphate + n Diphosphate (R05556, EC 2.5.1.87). Catalysed by ditrans,polycis-polyprenyl diphosphate synthase: PGTG_03414, PGTG_12967; dehydrodolichyl diphosphate syntase complex subunit NUS1: PGTG_11829.
* trans,trans-Farnesyl diphosphate <=> all-trans-Hexaprenyl diphosphate. trans,trans-Farnesyl diphosphate + 3 Isopentenyl diphosphate <=> all-trans-Hexaprenyl diphosphate + 3 Diphosphate (R09245, EC 2.5.1.83). Catalysed by hexaprenyl diphosphate synthase: PGTG_00683.
* trans,trans-Farnesyl diphosphate <=> S-Farnesyl protein. trans,trans-Farnesyl diphosphate + Protein-cysteine <=> S-Farnesyl protein + Diphosphate (R09844, EC 2.5.1.58). Catalysed by protein farnesyltransferase subunit beta: PGTG_07083, PGTG_15593, PGTG_15594, PGTG_19767, PGTG_19768.
* S-Farnesyl protein <=> Protein C-terminal S-farnesyl-L-cysteine. S-Farnesyl protein + H2O <=> Protein C-terminal S-farnesyl-L-cysteine + Peptide (R09845, EC 3.4.24.84). Catalysed by STE24 endopeptidase: PGTG_16505; intramembrane prenyl-peptidase: PGTG_10585.
* Protein C-terminal S-farnesyl-L-cysteine <=> Protein C-terminal S-farnesyl-L-cysteine methyl ester. S-Adenosyl-L-methionine + Protein C-terminal S-farnesyl-L-cysteine <=> S-Adenosyl-L-homocysteine + Protein C-terminal S-farnesyl-L-cysteine methyl ester (R04496, EC 2.1.1.100). Catalysed by protein-S-isoprenylcysteine O-methyltransferase: PGTG_17481, PGTG_18534.
* Farnesylcysteine <=> 2-trans,6-trans-Farnesal. Farnesylcysteine + Oxygen + H2O <=> 2-trans,6-trans-Farnesal + L-Cysteine + Hydrogen peroxide (R09562, EC 1.8.3.5, 1.8.3.6). Catalysed by prenylcysteine oxidase / farnesylcysteine lyase: PGTG_03244.
* Lanosterol <=> 4,4-Dimethyl-5alpha-cholesta-8,14,24-trien-3beta-ol. Lanosterol + 6 Reduced ferredoxin + 6 H+ + 3 Oxygen <=> 4,4-Dimethyl-5alpha-cholesta-8,14,24-trien-3beta-ol + Formate + 6 Oxidized ferredoxin + 4 H2O (R12323, EC 1.14.15.36). Catalysed by sterol 14alpha-demethylase: PGTG_07202.
* Acetyl-CoA + Oxaloacetate <=> Citrate. ATP + Citrate + CoA <=> ADP + Orthophosphate + Acetyl-CoA + Oxaloacetate (R00352, EC 2.3.3.8). Catalysed by ATP citrate (pro-S)-lyase: PGTG_04469, PGTG_21063, PGTG_21064.
* Acetyl-CoA <=> Malonyl-CoA. ATP + Acetyl-CoA + HCO3- <=> ADP + Orthophosphate + Malonyl-CoA (R00742, EC 6.4.1.2). Catalysed by acetyl-CoA carboxylase / biotin carboxylase 1: PGTG_14334.
* Acetaldehyde <=> Acetate. Acetaldehyde + NAD+ + H2O <=> Acetate + NADH + H+ (R00710, EC 1.2.1.3). Catalysed by aldehyde dehydrogenase (NAD+): PGTG_05992, PGTG_15008, PGTG_15009, PGTG_15016, PGTG_20239.
* Acetate <=> Acetyl-CoA. ATP + Acetate + CoA <=> AMP + Diphosphate + Acetyl-CoA (R00235, EC 6.2.1.1). Catalysed by acetyl-CoA synthetase: PGTG_00847.
* Propanoyl-CoA + Acetyl-CoA <=> 2-Methylacetoacetyl-CoA. Propanoyl-CoA + Acetyl-CoA <=> CoA + 2-Methylacetoacetyl-CoA (R00927, EC 2.3.1.16). Catalysed by acetyl-CoA acyltransferase 2: PGTG_00588; acetyl-CoA acyltransferase 1: PGTG_09502, PGTG_11395.
* cis-beta-D-Glucosyl-2-hydroxycinnamate <=> cis-2-Hydroxycinnamate. cis-beta-D-Glucosyl-2-hydroxycinnamate + H2O <=> cis-2-Hydroxycinnamate + D-Glucose (R04998, EC 3.2.1.21). Catalysed by beta-glucosidase: PGTG_00003, PGTG_00004.
* Very-long-chain acyl-CoA + Malonyl-CoA <=> Very-long-chain 3-oxoacyl-CoA. Very-long-chain acyl-CoA + Malonyl-CoA <=> Very-long-chain 3-oxoacyl-CoA + CO2 + CoA (R10825, EC 2.3.1.199). Catalysed by fatty acid elongase 3: PGTG_05274.
* Malonyl-CoA <=> Dodecanoyl-[acyl-carrier protein]. Malonyl-CoA + Acetyl-CoA <=> Dodecanoyl-[acyl-carrier protein] (R11671). Catalysed by 3-oxoacyl-[acyl-carrier protein] reductase: PGTG_02645.
* 4-Hydroxybenzoate + all-trans-Nonaprenyl diphosphate <=> 3-Nonaprenyl-4-hydroxybenzoate. all-trans-Nonaprenyl diphosphate + 4-Hydroxybenzoate <=> Diphosphate + 3-Nonaprenyl-4-hydroxybenzoate (R07273, EC 2.5.1.39). Catalysed by 4-hydroxybenzoate polyprenyltransferase: PGTG_08703, PGTG_16390.
* L-Aspartate <=> Oxaloacetate. L-Aspartate + 2-Oxoglutarate <=> Oxaloacetate + L-Glutamate (R00355, EC 2.6.1.1). Catalysed by aspartate aminotransferase, cytoplasmic: PGTG_10702; aspartate aminotransferase, mitochondrial: PGTG_13064, PGTG_13065.
* Oxaloacetate <=> Phosphoenolpyruvate. ATP + Oxaloacetate <=> ADP + Phosphoenolpyruvate + CO2 (R00341, EC 4.1.1.49). Catalysed by phosphoenolpyruvate carboxykinase (ATP): PGTG_18873.
* Pyruvate <=> Phosphoenolpyruvate. ATP + Pyruvate <=> ADP + Phosphoenolpyruvate (R00200, EC 2.7.1.40). Catalysed by pyruvate kinase: PGTG_16473.
* Pyruvate <=> Acetyl-CoA. Pyruvate + CoA + NAD+ <=> Acetyl-CoA + CO2 + NADH + H+ (R00209, EC 1.2.1.104). Catalysed by pyruvate dehydrogenase E1 component subunit alpha: PGTG_12856; dihydrolipoyl dehydrogenase: PGTG_07188; pyruvate dehydrogenase E2 component (dihydrolipoyllysine-residue acetyltransferase): PGTG_13026, PGTG_18746.
* Dopamine <=> 3,4-Dihydroxyphenylacetaldehyde. Dopamine + H2O + Oxygen <=> 3,4-Dihydroxyphenylacetaldehyde + Ammonia + Hydrogen peroxide (R04300, EC 1.4.3.21). Catalysed by primary-amine oxidase: PGTG_11426.
* L-Tyrosine <=> 3,4-Dihydroxy-L-phenylalanine. L-Tyrosine + Oxygen <=> 3,4-Dihydroxy-L-phenylalanine + H2O (R00731, EC 1.14.18.1). Catalysed by tyrosinase: PGTG_11024, PGTG_13399, PGTG_17780, PGTG_17781, PGTG_21816.
* L-Tyrosine <=> 3-(4-Hydroxyphenyl)pyruvate. L-Tyrosine + 2-Oxoglutarate <=> 3-(4-Hydroxyphenyl)pyruvate + L-Glutamate (R00734, EC 2.6.1.1, 2.6.1.9). Catalysed by histidinol-phosphate aminotransferase: PGTG_04370; aspartate aminotransferase, cytoplasmic: PGTG_10702; aspartate aminotransferase, mitochondrial: PGTG_13064, PGTG_13065.
* Tyramine <=> Dopamine. Tyramine + Oxygen + NADH + H+ <=> Dopamine + NAD+ + H2O (R02383, EC 1.14.18.1). Catalysed by tyrosinase: PGTG_11024, PGTG_13399, PGTG_17780, PGTG_17781, PGTG_21816.
* Geranylgeranyl diphosphate <=> all-trans-Hexaprenyl diphosphate. Geranylgeranyl diphosphate + 2 Isopentenyl diphosphate <=> all-trans-Hexaprenyl diphosphate + 2 Diphosphate (R09246, EC 2.5.1.82). Catalysed by hexaprenyl diphosphate synthase: PGTG_00683.
* Dimethylallyl diphosphate <=> tRNA containing 6-isopentenyladenosine. Dimethylallyl diphosphate + tRNA adenine <=> Diphosphate + tRNA containing 6-isopentenyladenosine (R01122, EC 2.5.1.75). Catalysed by tRNA dimethylallyltransferase: PGTG_03176.
* Menaquinone <=> Menaquinol. Menaquinone + H+ + NADH <=> Menaquinol + NAD+ (R02964, EC 1.6.5.2). Catalysed by NAD(P)H dehydrogenase (quinone): PGTG_18059.
* Phylloquinol <=> Phylloquinone. Phylloquinone + NADH + H+ <=> Phylloquinol + NAD+ (R03816, EC 1.6.5.2). Catalysed by NAD(P)H dehydrogenase (quinone): PGTG_18059.
* L-Glutamate <=> 2-Oxoglutarate. 2 L-Glutamate + NAD+ <=> L-Glutamine + 2-Oxoglutarate + NADH + H+ (R00093, EC 1.4.1.14). Catalysed by glutamate synthase (NADH): PGTG_15142.
* 2-Oxoglutarate <=> (R)-2-Hydroxybutane-1,2,4-tricarboxylate. Acetyl-CoA + H2O + 2-Oxoglutarate <=> (R)-2-Hydroxybutane-1,2,4-tricarboxylate + CoA (R00271, EC 2.3.3.14). Catalysed by homocitrate synthase: PGTG_01903.
* (R)-2-Hydroxybutane-1,2,4-tricarboxylate <=> (Z)-But-1-ene-1,2,4-tricarboxylate. (R)-2-Hydroxybutane-1,2,4-tricarboxylate <=> (Z)-But-1-ene-1,2,4-tricarboxylate + H2O (R03444, EC 4.2.1.-). Catalysed by homoaconitase: PGTG_03886.
* 2-Oxoglutarate <=> Succinyl-CoA. 2-Oxoglutarate + CoA + NAD+ <=> Succinyl-CoA + CO2 + NADH + H+ (R08549, EC 1.2.1.105). Catalysed by 2-oxoglutarate dehydrogenase E1 component: PGTG_02140; dihydrolipoyl dehydrogenase: PGTG_07188.
* L-Glutamate <=> L-Glutamyl 5-phosphate. ATP + L-Glutamate <=> ADP + L-Glutamyl 5-phosphate (R00239, EC 2.7.2.11). Catalysed by glutamate 5-kinase: PGTG_11734.
* L-Glutamate <=> N-Acetyl-L-glutamate. Acetyl-CoA + L-Glutamate <=> CoA + N-Acetyl-L-glutamate (R00259, EC 2.3.1.1). Catalysed by amino-acid N-acetyltransferase: PGTG_18428; glutamate N-acetyltransferase / amino-acid N-acetyltransferase: PGTG_02913.
* Uroporphyrinogen I <=> Coproporphyrinogen I. Uroporphyrinogen I <=> Coproporphyrinogen I + 4 CO2 (R04972, EC 4.1.1.37). Catalysed by uroporphyrinogen decarboxylase: PGTG_08867.
* Coproporphyrinogen III <=> Coproporphyrin III. Coproporphyrinogen III + 3 Oxygen <=> Coproporphyrin III + 3 Hydrogen peroxide (R04178, EC 1.3.3.15). Catalysed by protoporphyrinogen/coproporphyrinogen III oxidase: PGTG_06631.
* Heme <=> Heme O. Heme + H2O + trans,trans-Farnesyl diphosphate <=> Heme O + Diphosphate (R07411, EC 2.5.1.141). Catalysed by heme o synthase: PGTG_18956, PGTG_22769.
* Heme O <=> Heme A. Heme O + H2O + 2 Acceptor <=> Heme A + 2 Reduced acceptor (R07412, EC 1.17.99.9). Catalysed by heme a synthase: PGTG_07491, PGTG_12543.
* 3-Phospho-D-glycerate <=> 3-Phospho-D-glyceroyl phosphate. ATP + 3-Phospho-D-glycerate <=> ADP + 3-Phospho-D-glyceroyl phosphate (R01512, EC 2.7.2.3). Catalysed by phosphoglycerate kinase: PGTG_17029.
* 3-Phospho-D-glycerate <=> 3-Phosphonooxypyruvate. 3-Phospho-D-glycerate + NAD+ <=> 3-Phosphonooxypyruvate + NADH + H+ (R01513, EC 1.1.1.95). Catalysed by D-3-phosphoglycerate dehydrogenase / 2-oxoglutarate reductase: PGTG_03737.
* L-Serine <=> Pyruvate. L-Serine <=> Pyruvate + Ammonia (R00220, EC 4.3.1.19). Catalysed by threonine dehydratase: PGTG_01359.
* O-Phospho-L-serine <=> 3-Phosphonooxypyruvate. O-Phospho-L-serine + 2-Oxoglutarate <=> 3-Phosphonooxypyruvate + L-Glutamate (R04173, EC 2.6.1.52). Catalysed by phosphoserine aminotransferase: PGTG_04988.
* L-Serine <=> L-Cysteine. L-Serine + Hydrogen sulfide <=> L-Cysteine + H2O (R00891, EC 4.2.1.22). Catalysed by cystathionine beta-synthase: PGTG_00600.
* L-Serine <=> L-Cystathionine. L-Serine + L-Homocysteine <=> L-Cystathionine + H2O (R01290, EC 4.2.1.22). Catalysed by cystathionine beta-synthase: PGTG_00600.
* L-Cystathionine <=> L-Cysteine. L-Cystathionine + H2O <=> L-Cysteine + Ammonia + 2-Oxobutanoate (R01001, EC 4.4.1.1). Catalysed by cystathionine gamma-lyase: PGTG_06587.
* 2-Oxo-5-methylthiopentanoic acid <=> Homomethionine. 2-Oxo-5-methylthiopentanoic acid + L-Amino acid <=> Homomethionine + 2-Oxo acid (R08622, EC 2.6.1.-). Catalysed by branched-chain amino acid aminotransferase: PGTG_12292.
* L-Homocysteine <=> L-Methionine. 5-Methyltetrahydropteroyltri-L-glutamate + L-Homocysteine <=> Tetrahydropteroyltri-L-glutamate + L-Methionine (R04405, EC 2.1.1.14). Catalysed by 5-methyltetrahydropteroyltriglutamate--homocysteine methyltransferase: PGTG_02658.
* L-Homocysteine <=> L-Methionine. S-Methyl-L-methionine + L-Homocysteine <=> 2 L-Methionine (R11063, EC 2.1.1.10). Catalysed by homocysteine S-methyltransferase: PGTG_03667.
* 2-Phospho-D-glycerate <=> Phosphoenolpyruvate. 2-Phospho-D-glycerate <=> Phosphoenolpyruvate + H2O (R00658, EC 4.2.1.11). Catalysed by enolase 1/2/3: PGTG_14903.
* 2-Phospho-D-glycerate <=> 3-Phospho-D-glycerate (R01518, EC 5.4.2.11). Catalysed by 2,3-bisphosphoglycerate-dependent phosphoglycerate mutase: PGTG_07222, PGTG_09005, PGTG_13894.
* Ammonia <=> L-Glutamine. L-Glutamine + H2O <=> L-Glutamate + Ammonia (R00256, EC 6.3.5.5). Catalysed by carbamoyl-phosphate synthase large subunit: PGTG_04405; carbamoyl-phosphate synthase small subunit: PGTG_13611; carbamoyl-phosphate synthase / aspartate carbamoyltransferase: PGTG_15132.
* L-Proline <=> (S)-1-Pyrroline-5-carboxylate. L-Proline + NAD+ <=> (S)-1-Pyrroline-5-carboxylate + NADH + H+ (R01248, EC 1.5.1.2). Catalysed by pyrroline-5-carboxylate reductase: PGTG_01617.
* L-Proline <=> (S)-1-Pyrroline-5-carboxylate. L-Proline + NADP+ <=> (S)-1-Pyrroline-5-carboxylate + NADPH + H+ (R01251, EC 1.5.1.2). Catalysed by pyrroline-5-carboxylate reductase: PGTG_01617.
* L-Proline <=> (S)-1-Pyrroline-5-carboxylate. L-Proline + Quinone <=> (S)-1-Pyrroline-5-carboxylate + Hydroquinone (R01253, EC 1.5.5.2). Catalysed by proline dehydrogenase: PGTG_08459.
* ATP + Glycerol <=> ADP + sn-Glycerol 3-phosphate (R00847, EC 2.7.1.30). Catalysed by glycerol kinase: PGTG_14522.
* ATP + Glycerone <=> ADP + Glycerone phosphate (R01011, EC 2.7.1.29). Catalysed by triose/dihydroxyacetone kinase / FAD-AMP lyase (cyclizing): PGTG_15683.
* ADP <=> ATP. ATP + H2O <=> ADP + Orthophosphate (R00086, EC 3.6.1.5). Catalysed by Golgi apyrase: PGTG_08877.
* Links D-Glyceraldehyde and D-Glycerate. D-Glyceraldehyde + NAD+ + H2O <=> D-Glycerate + NADH + H+ (R01752, EC 1.2.1.3). Catalysed by aldehyde dehydrogenase (NAD+): PGTG_05992, PGTG_15008, PGTG_15009, PGTG_15016, PGTG_20239.
* Links Triacylglycerol and 1,2-Diacyl-sn-glycerol. Triacylglycerol + H2O <=> 1,2-Diacyl-sn-glycerol + Fatty acid (R02250, EC 3.1.1.3). Catalysed by triacylglycerol lipase: PGTG_19136, PGTG_20733; lipase ATG15: PGTG_06305.
* 1,2-Diacyl-sn-glycerol <=> Phosphatidate. Phosphatidate + H2O <=> 1,2-Diacyl-sn-glycerol + Orthophosphate (R02239, EC 3.1.3.4). Catalysed by phosphatidate phosphatase LPIN: PGTG_12070; diacylglycerol diphosphate phosphatase / phosphatidate phosphatase: PGTG_16216, PGTG_17204.
* CDP-diacylglycerol <=> Phosphatidylserine. CDP-diacylglycerol + L-Serine <=> CMP + Phosphatidylserine (R01800, EC 2.7.8.8). Catalysed by CDP-diacylglycerol---serine O-phosphatidyltransferase: PGTG_17467, PGTG_18518.
* Phosphatidylserine <=> Phosphatidylethanolamine. Phosphatidylserine <=> Phosphatidylethanolamine + CO2 (R02055, EC 4.1.1.65). Catalysed by phosphatidylserine decarboxylase: PGTG_00511, PGTG_13121, PGTG_17443.
* Phosphatidylethanolamine <=> Phosphatidate. Phosphatidylethanolamine + H2O <=> Ethanolamine + Phosphatidate (R02051, EC 3.1.4.4). Catalysed by phospholipase D1/2: PGTG_03620, PGTG_12177.
* Phosphatidylcholine <=> Phosphatidate. Phosphatidylcholine + H2O <=> Phosphatidate + Choline (R01310, EC 3.1.4.4). Catalysed by phospholipase D1/2: PGTG_03620, PGTG_12177.
* Phosphatidate <=> 1-Acyl-sn-glycerol 3-phosphate. Phosphatidate + CoA <=> 1-Acyl-sn-glycerol 3-phosphate + Acyl-CoA (R02241, EC 2.3.1.51). Catalysed by lysophosphatidate acyltransferase: PGTG_17768; lysophospholipid acyltransferase: PGTG_17666.
* Links 1,2-Diacyl-sn-glycerol and Triacylglycerol. Phospholipid + 1,2-Diacyl-sn-glycerol <=> Lysophospholipid + Triacylglycerol (R05333, EC 2.3.1.158). Catalysed by phospholipid:diacylglycerol acyltransferase: PGTG_14693.
* 1,2-Diacyl-sn-glycerol <=> Phosphatidate. CTP + 1,2-Diacyl-sn-glycerol <=> CDP + Phosphatidate (R09944, EC 2.7.1.174). Catalysed by diacylglycerol kinase (CTP): PGTG_20746.
* Phosphatidylethanolamine <=> Phosphatidyl-N-methylethanolamine. S-Adenosyl-L-methionine + Phosphatidylethanolamine <=> S-Adenosyl-L-homocysteine + Phosphatidyl-N-methylethanolamine (R02056, EC 2.1.1.17). Catalysed by phosphatidylethanolamine/phosphatidyl-N-methylethanolamine N-methyltransferase: PGTG_07180; phosphatidylethanolamine N-methyltransferase: PGTG_07196.
* Phosphatidyl-N-methylethanolamine <=> Phosphatidyl-N-dimethylethanolamine. S-Adenosyl-L-methionine + Phosphatidyl-N-methylethanolamine <=> S-Adenosyl-L-homocysteine + Phosphatidyl-N-dimethylethanolamine (R03424, EC 2.1.1.71). Catalysed by phosphatidylethanolamine/phosphatidyl-N-methylethanolamine N-methyltransferase: PGTG_07180.
* Phosphatidyl-N-dimethylethanolamine <=> Phosphatidylcholine. S-Adenosyl-L-methionine + Phosphatidyl-N-dimethylethanolamine <=> S-Adenosyl-L-homocysteine + Phosphatidylcholine (R01320, EC 2.1.1.71). Catalysed by phosphatidylethanolamine/phosphatidyl-N-methylethanolamine N-methyltransferase: PGTG_07180.
* Phosphatidylethanolamine <=> 1,2-Diacyl-sn-glycerol. CDP-ethanolamine + 1,2-Diacyl-sn-glycerol <=> CMP + Phosphatidylethanolamine (R02057, EC 2.7.8.1). Catalysed by ethanolaminephosphotransferase: PGTG_09359, PGTG_14829.
* Phosphatidylserine <=> Phosphatidylethanolamine. Phosphatidylethanolamine + L-Serine <=> Phosphatidylserine + Ethanolamine (R07376, EC 2.7.8.29). Catalysed by phosphatidylserine synthase 2: PGTG_02227.
